Pyruvate metabolism I: anaplerotic reactions, PEP in Pseudomonas aeruginosa PAO1
Subsystem of Pseudomonas_aeruginosa_PAO1_SEED_model (yw595/SEED), a genome-scale metabolic model of Pseudomonas aeruginosa PAO1. It holds 6 reactions and 8 genes.

1. (S)-Malate:NADP+ oxidoreductase(oxaloacetate-decarboxylating) (rxn00159), EC 1.1.1.39
   NAD + L-Malate -> NADH + CO2 + Pyruvate  (cytosol)
   Genes: peg.3471

2. Pyruvate:carbon-dioxide ligase (ADP-forming) (rxn00250), EC 6.4.1.1
   ATP + Pyruvate + H2CO3 <-> ADP + Phosphate + Oxaloacetate + H+  (cytosol)
   Genes: peg.5432 and peg.5433

3. ATP:oxaloacetate carboxy-lyase (transphosphorylating) (rxn00247), EC 4.1.1.49
   ATP + Oxaloacetate + H+ -> ADP + CO2 + Phosphoenolpyruvate  (cytosol)
   Genes: peg.5189

4. ATP:pyruvate O2-phosphotransferase (rxn00148), EC 2.7.1.40
   ATP + Pyruvate <-> ADP + Phosphoenolpyruvate  (cytosol)
   Genes: (peg.1499) or (peg.4329)

5. ATP:pyruvate,water phosphotransferase (rxn00147), EC 2.7.9.2
   H2O + ATP + Pyruvate -> Phosphate + AMP + Phosphoenolpyruvate + H+  (cytosol)
   Genes: peg.1771

6. (S)-Malate:NADP+ oxidoreductase(oxaloacetate-decarboxylating) (rxn00161), EC 1.1.1.39
   NADP + L-Malate -> NADPH + CO2 + Pyruvate  (cytosol)
   Genes: peg.5043